Drug metabolism - cytochrome P450 in Paenibacillus senegalensis JC66
Subsystem of 1033743.3 (emmamglass/ProbioticsAndWomensHealth), a genome-scale metabolic model of Paenibacillus senegalensis JC66. It holds 4 reactions and 2 genes.
The model file names no subsystems; reactions are grouped by the subsystem or pathway that their identifiers have in BiGG, VMH, KEGG or MetaCyc, so a group may be only a fragment of its pathway.
The model names genes by KEGG entries, such as ppsc:EHS13_30660. These are probably homologs, not this organism's own genes.

reaction | equation | compartment | EC | gene rule | PMID
rxn11834_c: 2-phenyl-1,3-propanediol monocarbamate:NAD+ oxidoreductase | 2-Phenyl-1,3-propanediol monocarbamate + NAD ⇌ 3-Carbamoyl-2-phenylpropionaldehyde + NADH + H+ | cytosol | 1.1.1.1 | ppsc:EHS13_30660 | -
rxn11838_c: 4-hydroxy-5-phenyltetrahydro-1,3-oxazin-2-one:NAD+ oxidoreductase | 4-Hydroxy-5-phenyltetrahydro-1,3-oxazin-2-one + NAD → 5-Phenyl-1,3-oxazinane-2,4-dione + NADH + H+ | cytosol | 1.1.1.1 | ppsc:EHS13_30660 | -
rxn11809_c: alcophosphamide:NAD+ oxidoreductase | Aldophosphamide + NADH + H+ ⇌ Alcophosphamide + NAD | cytosol | 1.1.1.1 | ppsc:EHS13_30660 | -
rxn11808_c: 4-Glutathionyl Cyclophosphamide Hydrolase | GSH + Aldophosphamide ⇌ 4-Glutathionyl cyclophosphamide + H2O | cytosol | 2.5.1.18 | cuh:BJN34_14190 | -